One subsystem of Oscillatoria-nigro-viridis (paromita98/RECONSTRUCTION-OF-GENOME-SCALE-METABOLIC-MODEL), a genome-scale metabolic model of an organism or community that the file does not name: 4 reactions and 1 gene.

1. Ethanol:NADP+ oxidoreductase, EC 1.1.1.2
   NADP + Ethanol <=> H+ + NADPH + Acetaldehyde  (cytosol)
   Genes: NC_019729_1_1984185_1985189

2. Glycerol:NADP+ oxidoreductase, EC 1.1.1.2
   NADP + Glycerol <=> H+ + NADPH + D-Glyceraldehyde  (cytosol)
   Genes: NC_019729_1_1984185_1985189

3. indole-3-ethanol:NADP+ oxidoreductase, EC 1.1.1.2
   NADP + Tryptophol <=> H+ + NADPH + Indoleacetaldehyde  (cytosol)
   Genes: NC_019729_1_1984185_1985189

4. 6-Hydroxyhexanoate:NADP+ oxidoreductase, EC 1.1.1.2
   NADP + 6-Hydroxyhexanoate <=> H+ + NADPH + 6-Oxohexanoate  (cytosol)
   Genes: NC_019729_1_1984185_1985189

Subsystem: erythritol biosynthesis II